Vitamin B12 metabolism in Ruminiclostridium nov ERR2221177
Subsystem of AGORA2 Ruminiclostridium nov ERR2221177, a genome-scale metabolic model of Ruminiclostridium nov ERR2221177, version 2.01. It holds 22 reactions and 11 genes.

1. Cobinamide adenyltransferase (CBIAT), EC 2.5.1.17
   ATP + Cobinamide + H+ ⇌ Adenosyl cobinamide + triphosphate(5-)  (cytosol)
   Genes: ERR2221177.contigs.RAST.CDS.2804

2. Adenosyl cobinamide kinase (ADOCBIK), EC 2.7.1.156
   Adenosyl cobinamide + ATP → Adenosyl cobinamide phosphate + ADP + H+  (cytosol)
   Genes: ERR2221177.contigs.RAST.CDS.2798

3. Adenosyl cobinamide phosphate guanyltransferase (ACBIPGT), EC 2.7.1.156
   Adenosyl cobinamide phosphate + GTP + H+ → Adenosine-GDP-cobinamide + Diphosphate  (cytosol)
   Genes: ERR2221177.contigs.RAST.CDS.2798

4. Adenosylcobalamin 5-phosphate synthase (ADOCBLS), EC 3.1.3.73
   Adenosine-GDP-cobinamide + N1-(alpha-D-ribosyl)-5,6-dimethylbenzimidazole → Adenosylcobalamin + GMP + H+  (cytosol)
   Genes: ERR2221177.contigs.RAST.CDS.2799

5. Adenosyl cobinamide kinase (GTP) (ADOCBIK2), EC 2.7.1.156
   Adenosyl cobinamide + GTP → Adenosyl cobinamide phosphate + GDP + H+  (cytosol)
   Genes: ERR2221177.contigs.RAST.CDS.2798

6. precorrin-8X methylmutase (CPC8MM), EC 5.4.1.2
   cobalt-precorrin 8 ⇌ Cobyrinate  (cytosol)
   Genes: ERR2221177.contigs.RAST.CDS.2805

7. Oxygen Independent coproporphyrinogen-III oxidase (CPPPGO2), EC 1.3.99.22
   2 S-Adenosyl-L-methionine + Coproporphyrinogen III → 2 CO2 + 2 5-Deoxyadenosine + 2 L-methionine + Protoporphyrinogen IX  (cytosol)

8. cob(I)yrinic acid a,c-diamide adenosyltransferase (CYRDAAT), EC 2.5.1.17
   ATP + Cob(I)yrinate a,c diamide + H+ → Adenosyl cobyrinate diamide + triphosphate(5-)  (cytosol)
   Genes: ERR2221177.contigs.RAST.CDS.2804

9. adenosylcobyric acid synthase (glutamine-hydrolysing) (ADCYRS), EC 6.3.5.10
   Adenosyl cobyrinate diamide + 4 ATP + 4 L-glutamine + 4 H2O → adenosyl-cobyric acid + 4 ADP + 4 L-glutamate + 4 H+ + 4 phosphate  (cytosol)
   Genes: ERR2221177.contigs.RAST.CDS.2803

10. adenosylcobinamide-phosphate synthase (ADCPS1), EC 6.3.1.10
   adenosyl-cobyric acid + 1-Aminopropan-2-ol + ATP → Adenosyl cobinamide + ADP + H+ + phosphate  (cytosol)
   Genes: ERR2221177.contigs.RAST.CDS.2801

11. adenosylcobinamide-phosphate synthase (ADCPS2), EC 6.3.1.10
   adenosyl-cobyric acid + D-1-Aminopropan-2-ol O-phosphate + ATP → Adenosyl cobinamide phosphate + ADP + H+ + phosphate  (cytosol)
   Genes: ERR2221177.contigs.RAST.CDS.2801

12. precorrin-3B C17-methyltransferase (PC17M), EC 2.1.1.131
   S-Adenosyl-L-methionine + Precorrin 3B → S-Adenosyl-L-homocysteine + 3 H+ + Precorrin 4  (cytosol)
   Genes: ERR2221177.contigs.RAST.CDS.2793

13. precorrin-4 C11-methyltransferase (PC11M), EC 2.1.1.133
   S-Adenosyl-L-methionine + Precorrin 4 → S-Adenosyl-L-homocysteine + H+ + Precorrin 5  (cytosol)
   Genes: ERR2221177.contigs.RAST.CDS.2791

14. precorrin-2 C20-methyltransferase (PC20M), EC 2.1.1.130
   S-Adenosyl-L-methionine + dihydrosirohydrochlorin → S-Adenosyl-L-homocysteine + H+ + Precorrin 3 A  (cytosol)
   Genes: ERR2221177.contigs.RAST.CDS.2790

15. precorrin-8X methylmutase (PC8XM), EC 5.4.1.2
   H+ + Precorrin 8 → Hydrogenobyrinate  (cytosol)
   Genes: ERR2221177.contigs.RAST.CDS.2805

16. alpha-ribazole 5-phosphate phosphatase (RZ5PP), EC 3.1.3.-
   N1-(5-Phospho-alpha-D-ribosyl)-5,6-dimethylbenzimidazole + H2O → phosphate + N1-(alpha-D-ribosyl)-5,6-dimethylbenzimidazole  (cytosol)

17. sirohydrochlorin cobaltochelatase, irreversible (SHCHCC2), EC 4.99.1.3
   Co2+ + sirohydrochlorin → cobalt-precorrin 2 + H+  (cytosol)
   Genes: ERR2221177.contigs.RAST.CDS.2881

18. precorrin-2 C20-methyltransferase (CPC2MT), EC 2.1.1.130
   S-Adenosyl-L-methionine + cobalt-precorrin 2 → S-Adenosyl-L-homocysteine + cobalt-precorrin 3 + H+  (cytosol)
   Genes: ERR2221177.contigs.RAST.CDS.2790

19. precorrin-3B C17-methyltransferase (CPC3MT), EC 2.1.1.131
   S-Adenosyl-L-methionine + cobalt-precorrin 3 → S-Adenosyl-L-homocysteine + cobalt-precorrin 4  (cytosol)
   Genes: ERR2221177.contigs.RAST.CDS.2793

20. precorrin-4 C11-methyltransferase (CPC4MT), EC 2.1.1.133
   S-Adenosyl-L-methionine + cobalt-precorrin 4 → S-Adenosyl-L-homocysteine + cobalt-precorrin 5 + H+  (cytosol)
   Genes: ERR2221177.contigs.RAST.CDS.2791

21. sirohydrochlorin ferrochelatase (SHCHF), EC 2.1.1.107, 1.3.1.76, 4.99.1.4
   Fe2+ + sirohydrochlorin → 3 H+ + Siroheme  (cytosol)
   Genes: ERR2221177.contigs.RAST.CDS.2881

22. threonine-phosphate decarboxylase (THRPD), EC 4.1.1.81
   H+ + L-Threonine O-3-phosphate → D-1-Aminopropan-2-ol O-phosphate + CO2  (cytosol)
   Genes: ERR2221177.contigs.RAST.CDS.2802